One subsystem of Corynebacterium glutamicum ATCC 13032 SEED model (ModelSEED/ProjectNotebooks), a genome-scale metabolic model of Corynebacterium glutamicum ATCC 13032: 5 reactions and 2 genes.

- H2O + GTP -> Formamidopyrimidine nucleoside triphosphate in the cytosol. GTP 7,8-8,9-dihydrolase (EC 3.5.4.16), encoded by peg.1540.
- H2O + Formamidopyrimidine nucleoside triphosphate <-> Formate + H+ + 2,5-Diaminopyrimidine nucleoside triphosphate in the cytosol. Formamidopyrimidine nucleoside triphosphate 7,8-8,9-dihydrolase (EC 3.5.4.16), encoded by peg.1540.
- 2,5-Diaminopyrimidine nucleoside triphosphate <-> 2,5-Diamino-6-(5'-triphosphoryl-3',4'-trihydroxy-2'-oxopentyl)- amino-4-oxopyrimidine in the cytosol. GTP 7,8-8,9-dihydrolase (EC 3.5.4.16), encoded by peg.1540.
- 2,5-Diamino-6-(5'-triphosphoryl-3',4'-trihydroxy-2'-oxopentyl)- amino-4-oxopyrimidine -> H2O + 7,8-Dihydroneopterin 3'-triphosphate in the cytosol. 2-Amino-4-hydroxy-6-(erythro-1,2,3-trihydroxypropyl) (EC 3.5.4.16), encoded by peg.1540.
- 4a-Hydroxytetrahydrobiopterin <-> H2O + Dihydrobiopterin in the cytosol. 4a-hydroxytetrahydrobiopterin hydro-lyase (EC 4.2.1.96), encoded by peg.495.

Genes: peg.1540, peg.495

Subsystem: Pterin biosynthesis